One subsystem of iECO111_1330 (pascalaldo/bigg_models_data), a genome-scale metabolic model of an organism or community that the file does not name: 10 reactions and 13 genes.

- L-Alanine ⇌ D-Alanine in the cytosol. alanine racemase (EC 5.1.1.1), encoded by ECO111_1519 or ECO111_4927.
- FAD + D-Alanine + H2O → Pyruvate + FADH2 + Ammonium in the cytosol. D-Amino acid dehydrogenase (EC 1.4.99.1), encoded by ECO111_1518.
- L-Alanine + 2-Oxoglutarate ⇌ Pyruvate + L-Glutamate in the cytosol. L-alanine transaminase (EC 2.6.1.2), encoded by ECO111_3038 or ECO111_3115.
- 2-Oxoglutarate + L-Aspartate ⇌ L-Glutamate + Oxaloacetate in the cytosol. aspartate transaminase (EC 2.6.1.1), encoded by ECO111_0996.
- H2O + L-Asparagine → Ammonium + L-Aspartate in the periplasm. L-asparaginase (EC 3.5.1.1, 3.5.1.38, 3.5.5.4), encoded by ECO111_3708.
- L-Alanine + 3-Methyl-2-oxobutanoate → Pyruvate + L-Valine in the cytosol. Valine pyruvate aminotransferase, encoded by ECO111_4392.
- L-Asparagine + H2O → Ammonium + L-Aspartate in the cytosol. L-asparaginase (EC 3.5.1.1, 3.5.1.38, 3.5.5.4), encoded by ECO111_2278 or ECO111_0896.
- ATP + H2O + L-Aspartate + L-Glutamine → L-Glutamate + H+ + AMP + L-Asparagine + Diphosphate in the cytosol. asparagine synthase (glutamine-hydrolysing) (EC 6.3.5.4), encoded by ECO111_0693.
- ATP + Ammonium + L-Aspartate → L-Asparagine + H+ + AMP + Diphosphate in the cytosol. asparagine synthetase (EC 6.3.1.1, 6.3.5.4), encoded by ECO111_4578.
- L-Aspartate → Fumarate + Ammonium in the cytosol. L-aspartase (EC 4.3.1.1), encoded by ECO111_5074.

Genes: ECO111_1519, ECO111_4927, ECO111_3038, ECO111_3115, ECO111_2278, ECO111_0896, ECO111_3708, ECO111_0693, ECO111_4578, ECO111_5074, ECO111_0996, ECO111_1518, ECO111_4392

Subsystem: Alanine and Aspartate Metabolism